One subsystem of 562.0 (lanl/friendlyNets), a genome-scale metabolic model of Escherichia coli: 4 reactions and 6 genes.
The model file names no subsystems; reactions are grouped by the subsystem or pathway that their identifiers have in BiGG, VMH, KEGG or MetaCyc, so a group may be only a fragment of its pathway.

1. L-lysine carboxy-lyase (cadaverine-forming), EC 4.1.1.18
   L-Lysine + H+ → Cadaverine + CO2  (cytosol)
   Genes: MCZ6947769.1 or MCZ6948183.1

2. L-Lysine 2,3-aminomutase, EC 5.4.3.2
   L-Lysine ⇌ L-beta-Lysine  (cytosol)
   Genes: MCZ6947783.1

3. Butanoyl-CoA:acetoacetate CoA-transferase, EC 2.8.3.9
   Acetoacetate + Butyryl-CoA ⇌ Butyrate + Acetoacetyl-CoA  (cytosol)
   Genes: MCZ6945304.1 or MCZ6945815.1 or MCZ6945304.1 or MCZ6945814.1

4. 6-Amino-2-oxohexanoate cyclation
   2-Oxo-6-aminocaproate → delta1-Piperideine-2-carboxylate + H2O + H+  (cytosol)

Subsystem: Lysine degradation